Pathway: Glycerolipid metabolism - Pseudomonas sp. Os17
KEGG pathway psos00561
Organism: Pseudomonas sp. Os17 (Prokaryotes > Bacteria > other Gammaproteobacteria > Pseudomonas)
Projected from a reference pathway through KEGG orthologs, so not all of it need apply to this organism.
Class: Metabolism > Lipid metabolism

Acylglycerol degradation (module M00098, partly present)
(1) Triacylglycerol => 1,2-Diacyl-sn-glycerol. Triacylglycerol + H2O <=> 1,2-Diacyl-sn-glycerol + Fatty acid (R02250, EC 3.1.1.3). Catalysed by triacylglycerol lipase: POS17_0610.
(2) 1,2-Diacyl-sn-glycerol => 1-Acylglycerol. 1,2-Diacyl-sn-glycerol + H2O <=> 1-Acylglycerol + Fatty acid (R02687, EC 3.1.1.3). Catalysed by triacylglycerol lipase: POS17_0610.
(3) 1-Acylglycerol => Glycerol. Reaction R01351. No gene is listed for this step.

Further reactions
* sn-Glycerol 3-phosphate => 1-Acyl-sn-glycerol 3-phosphate. sn-Glycerol 3-phosphate + Acyl-CoA <=> 1-Acyl-sn-glycerol 3-phosphate + CoA (R00851, EC 2.3.1.15). Catalysed by glycerol-3-phosphate O-acyltransferase: POS17_1165.
* 1-Acyl-sn-glycerol 3-phosphate => Phosphatidate. Phosphatidate + CoA <=> 1-Acyl-sn-glycerol 3-phosphate + Acyl-CoA (R02241, EC 2.3.1.51). Catalysed by 1-acyl-sn-glycerol-3-phosphate acyltransferase: POS17_0015, POS17_1849.
* Glycerol => sn-Glycerol 3-phosphate. ATP + Glycerol <=> ADP + sn-Glycerol 3-phosphate (R00847, EC 2.7.1.30). Catalysed by glycerol kinase: glpK (POS17_4844), POS17_0492.
* Acyl phosphate + sn-Glycerol 3-phosphate => 1-Acyl-sn-glycerol 3-phosphate. Acyl phosphate + sn-Glycerol 3-phosphate <=> 1-Acyl-sn-glycerol 3-phosphate + Orthophosphate (R12241, EC 2.3.1.275). Catalysed by acyl phosphate:glycerol-3-phosphate acyltransferase: POS17_5591.
* 1,2-Diacyl-sn-glycerol => Phosphatidate. ATP + 1,2-Diacyl-sn-glycerol <=> ADP + Phosphatidate (R02240, EC 2.7.1.107). Catalysed by diacylglycerol kinase (ATP): POS17_1262.
* D-Glyceraldehyde <=> D-Glycerate. D-Glyceraldehyde + NAD+ + H2O <=> D-Glycerate + NADH + H+ (R01752, EC 1.2.1.3). Catalysed by aldehyde dehydrogenase (NAD+): xylC (POS17_3603), POS17_3802.
* D-Glycerate => 2-Phospho-D-glycerate. D-Glycerate + ATP <=> 2-Phospho-D-glycerate + ADP (R08572, EC 2.7.1.165). Catalysed by glycerate 2-kinase: glxK (POS17_3359); glycerate 2-kinase: POS17_1719.
* Glycerol <=> D-Glyceraldehyde. Glycerol + NADP+ <=> D-Glyceraldehyde + NADPH + H+ (R01041, EC 1.1.1.2). Catalysed by alcohol dehydrogenase (NADP+): POS17_3405, POS17_1830.
* Acyl-[acyl-carrier protein] => Acyl phosphate. Acyl-[acyl-carrier protein] + Orthophosphate <=> Acyl phosphate + Acyl-carrier protein (R12240, EC 2.3.1.274). Catalysed by phosphate acyltransferase: plsX (POS17_1808).
